AGORA2 Escherichia coli Nissle 1917: Aminobenzoate degradation
Organism: Escherichia coli Nissle 1917
4 reactions and 6 genes.

reaction | equation | compartment | EC | gene rule | PMID
4HBZCL: 4 hydroxybenzoate carboxy lyase phenol forming | 4-hydroxybenzoate + proton <-> Carbon dioxide + Phenol | cytosol | - | ECOLIN_RS24170 | -
4NTPPH2: 4-Nitrophenyl phosphate phosphohydrolase | 4-nitrophenyl phosphate(2-) + Water -> proton + hydrogenphosphate + 4-Hydroxynitrobenzene, p-Nitrophenol | cytosol | 3.1.3.1, 3.1.3.2, 3.1.3.41 | (ECOLIN_RS02330 or WP_001304842.1) or WP_000114254.1 | -
AAT: ATP:anthranilate N-adenylyltransferase | anthranilate + ATP <-> N-Adenylylanthranilate + Diphosphate | cytosol | - | ECOLIN_RS00915 | -
BZAMAH: Acylamide aminohydrolase | Benzamide + Water -> benzoate + Ammonium | cytosol | 3.5.1.4 | ECOLIN_RS01735 | -